One subsystem of Generated from BioCyc Pathway/Genome Database (ErlonMendes/Engenharia-Quimica-MATLAB), a genome-scale metabolic model of Clostridium acetobutylicum ATCC 824: 5 reactions and 9 genes.

1. NAD+ phosphohydrolase, EC 3.6.1.22
   H2O + NAD+ -> 2 H+ + beta-nicotinamide D-ribonucleotide + AMP  (CCO-CYTOSOL)

2. Nicotinamide D-ribonucleotide phosphoribohydrolase, EC 3.2.2.14
   beta-nicotinamide D-ribonucleotide + H2O -> D-ribofuranose 5-phosphate + nicotinamide + H+  (CCO-CYTOSOL)

3. Nicotinamide amidohydrolase, EC 3.5.1.19
   nicotinamide + H2O -> ammonium + nicotinate  (CCO-CYTOSOL)
   Genes: (CA_C1526) or (CA_C1629) or (CA_C1778) or (CA_C2826) or (CA_C3092) or (CA_C3350) or (CA_C3465)

4. Nicotinate D-ribonucleotide:pyrophosphate phosphoribosyltransferase, EC 6.3.4.21
   nicotinate + 5-phospho-alpha-D-ribose 1-diphosphate + ATP + H2O -> beta-nicotinate D-ribonucleotide + diphosphate + ADP + phosphate  (CCO-CYTOSOL)
   Genes: (CA_C1002) or (CA_C1780)

5. Nicotinamide-D-ribonucleotide amidohydrolase, EC 3.5.1.42
   beta-nicotinamide D-ribonucleotide + H2O -> ammonium + beta-nicotinate D-ribonucleotide  (CCO-CYTOSOL)

Subsystem: NAD salvage pathway I (PNC VI cycle)